One subsystem of Path2Models BMID000000140828, a genome-scale metabolic model of Erwinia amylovora (strain CFBP1430): 14 reactions and 11 genes.
The model assigns no subsystems; reactions are grouped by the KEGG pathway of their KEGG reaction, so a group may be only a fragment of its pathway. Arrows are two-way because the pipeline did not curate directions.

- H2O + crotonoyl-CoA(4-) ⇌ (S)-3-hydroxybutanoyl-CoA(4-) in the intracellular. (S)-3-Hydroxybutanoyl-CoA hydro-lyase (EC 4.2.1.-, 4.2.1.116, 4.2.1.17, 4.2.1.55), encoded by EAMY_0223 or EAMY_2433.
- H(+) + NADH(2-) + acetoacetyl-CoA(4-) ⇌ (S)-3-hydroxybutanoyl-CoA(4-) + NAD(+) in the intracellular. (S)-3-Hydroxybutanoyl-CoA:NAD+ oxidoreductase (EC 1.1.1.157, 1.1.1.211, 1.1.1.35), encoded by EAMY_0223 or EAMY_2433.
- CoA + 2-oxoadipate(2-) + NAD(+) ⇌ NADH(2-) + CO(2) + glutaryl-CoA(5-) in the intracellular. 2-oxoadipate dehydrogenase complex (EC 1.2.1.52, 1.2.4.2, 1.8.1.4, 2.3.1.61), encoded by EAMY_1168.
- H(+) + 3-(indol-3-yl)pyruvate ⇌ CO(2) + indole-3-acetaldehyde in the intracellular. 3-(indol-3-yl)pyruvate carboxy-lyase [(2-indol-3-yl)acetaldehyde-forming] (EC 4.1.1.43, 4.1.1.74), encoded by EAMY_2469.
- dioxygen + L-tryptophan zwitterion ⇌ CO(2) + H2O + indole-3-acetamide in the intracellular. L-tryptophan:oxygen 2-oxidoreductase (decarboxylating) (EC 1.13.12.3), no gene assigned.
- indole-3-acetamide ⇌ indole-3-acetonitrile + H2O in the intracellular. Indole-3-acetamide hydro-lyase (EC 4.2.1.84), no gene assigned.
- H2O + indole-3-acetamide ⇌ NH4(+) + indole-3-acetate in the intracellular. Indole-3-acetamide amidohydrolase (EC 3.5.1.4), encoded by MetaCyc_GCM3_896_MONOMER.
- H2O + indole-3-acetaldehyde + NAD(+) ⇌ 2 H(+) + NADH(2-) + indole-3-acetate in the intracellular. Indole-3-acetaldehyde:NAD+ oxidoreductase (EC 1.2.1.3), encoded by EAMY_2114 or MetaCyc_GCM3_1457_MONOMER.
- 2 H(+) + NADH(2-) + (5-hydroxyindol-3-yl)acetate ⇌ (5-hydroxyindol-3-yl)acetaldehyde + H2O + NAD(+) in the intracellular. 5-Hydroxyindoleacetaldehyde:NAD+ oxidoreductase (EC 1.2.1.3), encoded by EAMY_2114 or MetaCyc_GCM3_1457_MONOMER.
- H(+) + (5-hydroxyindol-3-yl)acetate + hydrogen peroxide ⇌ (5-hydroxyindol-3-yl)acetaldehyde + H2O + dioxygen in the intracellular. 5-hydroxyindoleacetaldehyde:oxygen oxidoreductase (EC 1.2.3.1), encoded by EAMY_2114.
- 2 H(+) + 2 hydrogen peroxide + 2 superoxide + Cinnavalininate ⇌ 2 3-hydroxyanthranilate + 4 dioxygen in the intracellular. R02670 (EC 1.11.1.21, 1.11.1.6), encoded by EAMY_1771 or EAMY_2158.
- H2O + an oxidized flavoprotein + 6-hydroxymelatonin ⇌ melatonin + a reduced flavoprotein + dioxygen in the intracellular. substrate,reduced-flaboprotein:oxygen oxidoreductase (RH-hydroxylating or -epoxidizing) (EC 1.14.14.1), encoded by MetaCyc_GCM3_1801_MONOMER.
- CoA + acetoacetyl-CoA(4-) ⇌ 2 acetyl-CoA(4-) in the intracellular. Acetyl-CoA:acetyl-CoA C-acetyltransferase (EC 2.3.1.16, 2.3.1.9), encoded by EAMY_2827.
- H2O + quinolinate(2-) ⇌ cis,cis-2-amino-3-(3-oxoprop-1-enyl)but-2-enedioate in the intracellular. R04293, no gene assigned.

Genes: EAMY_0223, EAMY_2433, EAMY_2827, EAMY_1771, EAMY_2158, EAMY_2469, EAMY_1168, EAMY_2114, MetaCyc_GCM3_1457_MONOMER, MetaCyc_GCM3_896_MONOMER, MetaCyc_GCM3_1801_MONOMER

Subsystem: Tryptophan metabolism